One subsystem of 1362_or_mb1_mdr_rdr_dp_mb2_lib_bz_fix (JorgeAEP/JorgeEspejel_MasterThesis), a genome-scale metabolic model of an organism or community that the file does not name: 4 reactions and 5 genes.
The model file names no subsystems; reactions are grouped by the subsystem or pathway that their identifiers have in BiGG, VMH, KEGG or MetaCyc, so a group may be only a fragment of its pathway.

1. Isobutyryl-CoA mutase, EC 5.4.99.13
   Butanoyl-CoA <=> Isobutyryl-CoA  (cytosol)
   Genes: EBJKAJ_03758

2. Inositol 2-dehydrogenase, EC 1.1.1.18
   Myo-Inositol + NAD+ => 2-Inosose + H+ + NADH  (cytosol)
   Genes: EBJKAJ_01771

3. 3-oxoacid CoA-transferase (Succinyl-CoA: acetoacetate), EC 2.8.3.5
   Acetoacetate + Succinyl-CoA <=> Acetoacetyl-CoA + Succinate  (cytosol)
   Genes: EBJKAJ_00579 or EBJKAJ_02021 or (EBJKAJ_02020 and EBJKAJ_02021)

4. Vinylacetyl-CoA Delta-isomerase, EC 5.3.3.3
   Vinylacetyl-CoA <=> Crotonoyl-CoA  (cytosol)

Subsystem: Central Metabolism